A KEGG organism pathway
Organism: Ralstonia solanacearum CFBP2957 (Prokaryotes > Bacteria > Betaproteobacteria > Ralstonia)
Projected from a reference pathway through KEGG orthologs, so not all of it need apply to this organism.

Reactions:
  1-Hydroxymethylnaphthalene => 1-Naphthaldehyde. 1-Hydroxymethylnaphthalene + NAD+ <=> 1-Naphthaldehyde + NADH + H+ (R06917, EC 1.1.1.1). Catalysed by S-(hydroxymethyl)glutathione dehydrogenase / alcohol dehydrogenase: adhI (RCFBP_20867); alcohol dehydrogenase, propanol-preferring: adhA (RCFBP_10307), RCFBP_11485.
  (2-Naphthyl)methanol => 2-Naphthaldehyde. (2-Naphthyl)methanol + NAD+ <=> 2-Naphthaldehyde + NADH + H+ (R06927, EC 1.1.1.1). Catalysed by S-(hydroxymethyl)glutathione dehydrogenase / alcohol dehydrogenase: adhI; alcohol dehydrogenase, propanol-preferring: adhA, RCFBP_11485.

Name of this pathway: Naphthalene degradation - Ralstonia solanacearum CFBP2957
KEGG pathway rsc00626
Class: Metabolism > Xenobiotics biodegradation and metabolism
